Galactose metabolism in Wolinella succinogenes (strain ATCC 29543 / DSM 1740 / LMG 7466 / NCTC 11488 / FDC 602W)
Subsystem of Path2Models BMID000000141982, a genome-scale metabolic model of Wolinella succinogenes (strain ATCC 29543 / DSM 1740 / LMG 7466 / NCTC 11488 / FDC 602W). It holds 6 reactions and 3 genes.
The model assigns no subsystems; reactions are grouped by the KEGG pathway of their KEGG reaction, so a group may be only a fragment of its pathway. Arrows are two-way because the pipeline did not curate directions.

1. alpha-D-Glucose 1-phosphate 1,6-phosphomutase (MNXR34277_i), EC 5.4.2.10, 5.4.2.2, 5.4.2.5, 5.4.2.6, 5.4.2.8
   alpha-D-glucose 6-phosphate(2-) <=> alpha-D-glucose 1-phosphate(2-)  (intracellular)
   Genes: WS2001

2. UTP:alpha-D-glucose-1-phosphate uridylyltransferase (MNXR37123_i), EC 2.7.7.9
   H(+) + diphosphate(3-) + UDP-D-glucose(2-) <=> H(+) + UTP (3-) + alpha-D-glucose 1-phosphate(2-)  (intracellular)
   Genes: WS0340

3. UTP:D-Tagatose 6-phosphate 1-phosphotransferase (MNXR59464_i), EC 2.7.1.11
   2 H(+) + D-tagatose 1,6-bisphosphate + UDP <=> UTP (3-) + D-tagatofuranose 6-phosphate(2-)  (intracellular)
   Genes: WS1028

4. ATP:D-tagatose-6-phosphate 1-phosphotransferase (MNXR4173_i), EC 2.7.1.11, 2.7.1.144, 2.7.1.145, 2.7.1.56
   H(+) + D-tagatose 1,6-bisphosphate + ADP <=> ATP + D-tagatofuranose 6-phosphate(2-)  (intracellular)
   Genes: WS1028

5. CTP:D-Tagatose 6-phosphate 1-phosphotransferase (MNXR59463_i), EC 2.7.1.11
   2 H(+) + D-tagatose 1,6-bisphosphate + CDP <=> CTP(3-) + D-tagatofuranose 6-phosphate(2-)  (intracellular)
   Genes: WS1028

6. ITP:D-Tagatose 6-phosphate 1-phosphotransferase (MNXR59465_i), EC 2.7.1.11
   2 H(+) + D-tagatose 1,6-bisphosphate + IDP <=> ITP(3-) + D-tagatofuranose 6-phosphate(2-)  (intracellular)
   Genes: WS1028

Genes: WS2001, WS0340, WS1028